Clostridium difficile 630 (csbl/Jenior_CdifficileGENRE_2021): Carbon fixation in photosynthetic organisms
Organism: Clostridioides difficile 630
3 reactions and 7 genes.
The model file names no subsystems; reactions are grouped by the subsystem or pathway that their identifiers have in BiGG, VMH, KEGG or MetaCyc, so a group may be only a fragment of its pathway.

- Sedoheptulose 1,7-bisphosphate <=> Glycerone-phosphate + D-Erythrose4-phosphate in the cytosol. Sedoheptulose 1,7-bisphosphate D-glyceraldehyde-3-phosphate-lyase (EC 4.1.2.-, 4.1.2.13), encoded by 272563_._8_._peg_._423.
- D-fructose-6-phosphate + Glyceraldehyde3-phosphate <=> D-Xylulose5-phosphate + D-Erythrose4-phosphate in the cytosol. D-Fructose 6-phosphate:D-glyceraldehyde-3-phosphate glycolaldehyde transferase (EC 2.2.1.1), encoded by (272563_._8_._peg_._2438 or 272563_._8_._peg_._3624) or (272563_._8_._peg_._2439 or 272563_._8_._peg_._3625).
- H2O + Sedoheptulose 1,7-bisphosphate => Phosphate + Sedoheptulose7-phosphate in the cytosol. Sedoheptulose 1,7-bisphosphate 1-phosphohydrolase (EC 3.1.3.11, 3.1.3.37), encoded by 272563_._8_._peg_._2306 or 272563_._8_._peg_._774.

Genes: 272563_._8_._peg_._423, 272563_._8_._peg_._2306, 272563_._8_._peg_._774, 272563_._8_._peg_._2438, 272563_._8_._peg_._3624, 272563_._8_._peg_._2439, 272563_._8_._peg_._3625